One subsystem of Path2Models BMID000000140721, a genome-scale metabolic model of Shigella flexneri serotype 5b (strain 8401): 2 reactions and 2 genes.
The model assigns no subsystems; reactions are grouped by the KEGG pathway of their KEGG reaction, so a group may be only a fragment of its pathway. Arrows are two-way because the pipeline did not curate directions.

reaction | equation | compartment | EC | gene rule | PMID
4-fluoromuconolactone lactonohydrolase | H2O + 4-Fluoromuconolactone ⇌ 2 H(+) + maleylacetate + fluoride | intracellular | 3.1.1.45 | SFV_3052 or SFV_3668 | -
5-fluoromuconolactone lactonohydrolase | H2O + 5-Fluoromuconolactone ⇌ 2 H(+) + maleylacetate + fluoride | intracellular | 3.1.1.45 | SFV_3052 or SFV_3668 | -

Genes: SFV_3052, SFV_3668

Subsystem: Fluorobenzoate degradation